One subsystem of Path2Models BMID000000142202, a genome-scale metabolic model of Chlamydia trachomatis serovar D (strain D-EC): 4 reactions and 5 genes.
The model assigns no subsystems; reactions are grouped by the KEGG pathway of their KEGG reaction, so a group may be only a fragment of its pathway. Arrows are two-way because the pipeline did not curate directions.

1. 6-phospho-D-gluconate:NADP+ 2-oxidoreductase (decarboxylating), EC 1.1.1.-, 1.1.1.44
   CO(2) + D-ribulose 5-phosphate(2-) + NADPH ⇌ 6-phosphonatooxy-D-gluconate + NADP(+)  (intracellular)
   Genes: CTDEC_0063 or MetaCyc_GJU4_67_MONOMER

2. D-glucose-6-phosphate:NADP+ 1-oxidoreductase, EC 1.1.1.49
   H(+) + 6-O-phosphono-D-glucono-1,5-lactone + NADPH ⇌ NADP(+) + beta-D-glucose 6-phosphate(2-)  (intracellular)
   Genes: CTDEC_0185 or MetaCyc_GJU4_194_MONOMER

3. L-cysteinylglycine dipeptidase, EC 3.4.11.1, 3.4.11.2, 3.4.11.23, 3.4.13.-, 3.4.13.18, 3.4.13.3
   H2O + L-cysteinylglycine ⇌ glycine + L-cysteine zwitterion  (intracellular)
   Genes: CTDEC_0045

4. R04951, EC 3.4.11.1, 3.4.11.2, 3.4.11.23, 3.4.13.-
   H2O + R-S-Cysteinylglycine ⇌ S-alkyl-L-cysteine + glycine  (intracellular)
   Genes: CTDEC_0045

Subsystem: Glutathione metabolism